A KEGG organism pathway
Organism: Helicobacter pylori oki112 (Prokaryotes > Bacteria > Campylobacterota > Helicobacter)
Projected from a reference pathway through KEGG orthologs, so not all of it need apply to this organism.

## Reaction sequence 1
1. Pantothenate => D-4'-Phosphopantothenate. ATP + Pantothenate <=> ADP + D-4'-Phosphopantothenate (R03018, EC 2.7.1.33). Catalysed by type III pantothenate kinase: HPOKI112_02720.
2. D-4'-Phosphopantothenate => (R)-4'-Phosphopantothenoyl-L-cysteine. CTP + D-4'-Phosphopantothenate + L-Cysteine <=> CMP + Diphosphate + (R)-4'-Phosphopantothenoyl-L-cysteine (R04231, EC 6.3.2.5). Catalysed by phosphopantothenoylcysteine decarboxylase / phosphopantothenate---cysteine ligase: HPOKI112_02810.
3. (R)-4'-Phosphopantothenoyl-L-cysteine => Pantetheine 4'-phosphate. (R)-4'-Phosphopantothenoyl-L-cysteine <=> Pantetheine 4'-phosphate + CO2 (R03269, EC 4.1.1.36). Catalysed by phosphopantothenoylcysteine decarboxylase / phosphopantothenate---cysteine ligase: HPOKI112_02810.
4. Pantetheine 4'-phosphate <=> Dephospho-CoA. ATP + Pantetheine 4'-phosphate <=> Diphosphate + Dephospho-CoA (R03035, EC 2.7.7.3). Catalysed by pantetheine-phosphate adenylyltransferase: HPOKI112_07475.
5. Dephospho-CoA => CoA. ATP + Dephospho-CoA <=> ADP + CoA (R00130, EC 2.7.1.24). Catalysed by dephospho-CoA kinase: HPOKI112_02865.

## Reaction sequence 2 (genes listed for only part of it)
1. L-Valine <=> 3-Methyl-2-oxobutanoic acid. L-Valine + 2-Oxoglutarate <=> 3-Methyl-2-oxobutanoic acid + L-Glutamate (R01214, EC 2.6.1.42). Catalysed by branched-chain amino acid aminotransferase: HPOKI112_07440.
2. 3-Methyl-2-oxobutanoic acid => 2-Dehydropantoate. 5,10-Methylenetetrahydrofolate + 3-Methyl-2-oxobutanoic acid + H2O <=> Tetrahydrofolate + 2-Dehydropantoate (R01226, EC 2.1.2.11). Catalysed by 3-methyl-2-oxobutanoate hydroxymethyltransferase: HPOKI112_02240.
3. 2-Dehydropantoate <=> (R)-Pantoate. Reaction R02472. No gene is listed for this step.
4. New starting compound: L-Aspartate => beta-Alanine. L-Aspartate <=> beta-Alanine + CO2 (R00489, EC 4.1.1.11). Catalysed by aspartate 1-decarboxylase: HPOKI112_00200.
5. (R)-Pantoate + beta-Alanine => Pantothenate. ATP + (R)-Pantoate + beta-Alanine <=> AMP + Diphosphate + Pantothenate (R02473, EC 6.3.2.1). Catalysed by pantoate--beta-alanine ligase: HPOKI112_00030.

## Further reactions
CoA + Apo-[acyl-carrier protein] => Acyl-carrier protein + Adenosine 3',5'-bisphosphate. CoA + Apo-[acyl-carrier protein] <=> Adenosine 3',5'-bisphosphate + Acyl-carrier protein (R01625, EC 2.7.8.7). Catalysed by holo-[acyl-carrier protein] synthase: HPOKI112_02990.
Pantetheine => Pantetheine 4'-phosphate. ATP + Pantetheine <=> ADP + Pantetheine 4'-phosphate (R02971, EC 2.7.1.33). Catalysed by type III pantothenate kinase: HPOKI112_02720.
N-((R)-Pantothenoyl)-L-cysteine => (R)-4'-Phosphopantothenoyl-L-cysteine. ATP + N-((R)-Pantothenoyl)-L-cysteine <=> ADP + (R)-4'-Phosphopantothenoyl-L-cysteine (R04391, EC 2.7.1.33). Catalysed by type III pantothenate kinase: HPOKI112_02720.

This pathway is Pantothenate and CoA biosynthesis - Helicobacter pylori oki112.
KEGG pathway hpyc00770
Class: Metabolism > Metabolism of cofactors and vitamins

## Modules complete in this genome
Coenzyme A biosynthesis, pantothenate => CoA (M00120)
